Pyrimidine metabolism in an organism or community that the file does not name
Subsystem of MEint3864_SEED_model (joshamilton/Hamilton_acI_2017), a genome-scale metabolic model of an organism or community that the file does not name. It holds 23 reactions and 17 genes.
The model file names no subsystems; reactions are grouped by the subsystem or pathway that their identifiers have in BiGG, VMH, KEGG or MetaCyc, so a group may be only a fragment of its pathway.

1. ATP:nucleoside-diphosphate phosphatransferase (rxn01678_c0), EC 2.7.4.6
   ATP + dUDP <=> dUTP + ADP  (cytosol_0)
   Genes: MEint3864_CDS_1350

2. dUTP nucleotidohydrolase (rxn01519_c0), EC 3.6.1.23
   dUTP + H2O => PPi + dUMP  (cytosol_0)
   Genes: MEint3864_CDS_991

3. ATP:deoxyuridine 5'-phosphotransferase (rxn01518_c0), EC 2.7.1.21
   Deoxyuridine + ATP <=> dUMP + ADP  (cytosol_0)
   Genes: MEint3864_CDS_1474

4. 5'-nucleotidase (dUMP) (rxn01521_c0), EC 3.1.3.5
   H2O + dUMP => Deoxyuridine + H+ + Phosphate  (cytosol_0)
   Genes: MEint3864_CDS_1518

5. deoxyuridine:orthophosphate 2-deoxy-D-ribosyltransferase (rxn01799_c0), EC 2.4.2.4
   Deoxyuridine + H+ + Phosphate <=> Uracil + deoxyribose-1-phosphate  (cytosol_0)
   Genes: MEint3864_CDS_1417

6. UMP:pyrophosphate phosphoribosyltransferase (rxn00711_c0), EC 2.4.2.9
   Uracil + PRPP => UMP + PPi  (cytosol_0)
   Genes: MEint3864_CDS_1127 and MEint3864_CDS_1127

7. Uridine 5'-monophosphate phosphohydrolase (rxn00708_c0), EC 3.1.3.5
   UMP + H2O => Uridine + H+ + Phosphate  (cytosol_0)
   Genes: MEint3864_CDS_1518

8. Uracil hydro-lyase (adding D-ribose 5-phosphate) (rxn00776_c0), EC 4.2.1.70
   Uracil + ribose-5-phosphate => H2O + Pseudouridine 5'-phosphate  (cytosol_0)
   Genes: unknown genes and MEint3864_CDS_1384 and unknown genes

9. Orotidine-5'-phosphate carboxy-lyase (rxn00710_c0), EC 4.1.1.23
   H+ + Orotidylic acid => UMP + CO2  (cytosol_0)
   Genes: MEint3864_CDS_1455

10. ATP:nucleoside-diphosphate phosphatransferase (rxn00117_c0), EC 2.7.4.6
   ATP + UDP <=> UTP + ADP  (cytosol_0)
   Genes: MEint3864_CDS_1350

11. UTP:ammonia ligase(ADP-forming) (rxn00410_c0), EC 6.3.4.2
   ATP + NH3 + UTP <=> 2 H+ + Phosphate + ADP + CTP  (cytosol_0)
   Genes: MEint3864_CDS_797

12. ATP:nucleoside-diphosphate phosphatransferase (rxn00409_c0), EC 2.7.4.6
   ATP + CDP <=> ADP + CTP  (cytosol_0)
   Genes: MEint3864_CDS_1350

13. UTP:ammonia ligase(ADP-forming) (rxn00412_c0), EC 6.3.4.2
   ATP + H2O + UTP + L-Glutamine => 2 H+ + Phosphate + L-Glutamate + ADP + CTP  (cytosol_0)
   Genes: MEint3864_CDS_797

14. ATP:nucleoside-diphosphate phosphatransferase (rxn01673_c0), EC 2.7.4.6
   ATP + dCDP <=> dCTP + ADP  (cytosol_0)
   Genes: MEint3864_CDS_1350

15. (S)-Dihydroorotate:oxygen oxidoreductase (rxn01360_c0), EC 1.3.99.11
   S-Dihydroorotate + O2 => Orotate + H2O2  (cytosol_0)
   Genes: (MEint3864_CDS_1453 or MEint3864_CDS_1122) and MEint3864_CDS_1454

16. Cytidine-5'-monophosphate phosphohydrolase (rxn00363_c0), EC 3.1.3.5
   H2O + CMP => Cytidine + H+ + Phosphate  (cytosol_0)
   Genes: MEint3864_CDS_1518

17. 2'-Deoxycytidine 5'-monophosphate phosphohydrolase (rxn01218_c0), EC 3.1.3.5
   dCMP + H2O => H+ + Phosphate + Deoxycytidine  (cytosol_0)
   Genes: MEint3864_CDS_1518

18. (S)-Dihydroorotate amidohydrolase (rxn01465_c0), EC 3.5.2.3
   H2O + S-Dihydroorotate <=> H+ + N-Carbamoyl-L-aspartate  (cytosol_0)
   Genes: MEint3864_CDS_1125

19. Carbon-dioxide:L-glutamine amido-ligase (ADP-forming, (rxn00414_c0), EC 6.3.5.5
   2 ATP + H2O + L-Glutamine + H2CO3 => H+ + Phosphate + Carbamoylphosphate + L-Glutamate + 2 ADP  (cytosol_0)
   Genes: MEint3864_CDS_1124 and (MEint3864_CDS_1452 or MEint3864_CDS_1123)

20. Carbamoyl-phosphate:L-aspartate carbamoyltransferase (rxn01018_c0), EC 2.1.3.2
   L-Aspartate + Carbamoylphosphate => 2 H+ + Phosphate + N-Carbamoyl-L-aspartate  (cytosol_0)
   Genes: MEint3864_CDS_1126

21. ATP:nucleoside-diphosphate phosphatransferase (rxn01512_c0), EC 2.7.4.6
   ATP + dTDP <=> TTP + ADP  (cytosol_0)
   Genes: MEint3864_CDS_1350

22. ATP:thymidine 5'-phosphotransferase (rxn01143_c0), EC 2.7.1.21
   ATP + Thymidine <=> dTMP + ADP  (cytosol_0)
   Genes: MEint3864_CDS_1474

23. Thymidylate 5'-phosphohydrolase (rxn01145_c0), EC 3.1.3.5
   H2O + dTMP => H+ + Thymidine + Phosphate  (cytosol_0)
   Genes: MEint3864_CDS_1518